A KEGG organism pathway
Organism: Sphingopyxis macrogoltabida EY-1 (Prokaryotes > Bacteria > Alphaproteobacteria > Sphingopyxis)
Derived from the reference map by orthology, which does not show that the pathway is active here.

Reaction sequence 1:
Step 1: UDP-N-acetyl-alpha-D-glucosamine => UDP-2-acetamido-2,6-dideoxy-beta-L-arabino-hexos-4-ulose. UDP-N-acetyl-alpha-D-glucosamine <=> UDP-2-acetamido-2,6-dideoxy-beta-L-arabino-hexos-4-ulose + H2O (R09697, EC 4.2.1.115). Catalysed by UDP-N-acetylglucosamine 4,6-dehydratase: AN936_18580.
Step 2: UDP-2-acetamido-2,6-dideoxy-beta-L-arabino-hexos-4-ulose <=> UDP-2-acetamido-2,6-dideoxy-beta-L-lyxo-4-hexulose (R12553, EC 1.1.1.367). Catalysed by UDP-2-acetamido-2,6-beta-L-arabino-hexul-4-ose reductase: AN936_18585.
Step 3: UDP-2-acetamido-2,6-dideoxy-beta-L-lyxo-4-hexulose => UDP-2-acetamido-2,6-dideoxy-beta-L-talose. UDP-2-acetamido-2,6-dideoxy-beta-L-lyxo-4-hexulose + NADPH + H+ <=> UDP-2-acetamido-2,6-dideoxy-beta-L-talose + NADP+ (R12552, EC 1.1.1.367). Catalysed by UDP-2-acetamido-2,6-beta-L-arabino-hexul-4-ose reductase: AN936_18585.
Step 4: UDP-2-acetamido-2,6-dideoxy-beta-L-talose <=> UDP-N-acetyl-beta-L-fucosamine (R10676, EC 5.1.3.28). Catalysed by UDP-N-acetyl-L-fucosamine synthase: AN936_18590.

Reaction sequence 2:
Step 1: UDP-N-acetyl-alpha-D-glucosamine <=> UDP-N-acetyl-D-mannosamine (R00420, EC 5.1.3.14). Catalysed by UDP-N-acetylglucosamine 2-epimerase (non-hydrolysing): AN936_18670.
Step 2: UDP-N-acetyl-D-mannosamine => UDP-N-acetyl-D-mannosaminouronate. UDP-N-acetyl-D-mannosamine + 2 NAD+ + H2O <=> UDP-N-acetyl-D-mannosaminouronate + 2 NADH + 2 H+ (R03317, EC 1.1.1.336). Catalysed by UDP-N-acetyl-D-mannosaminuronic acid dehydrogenase: AN936_18675.

Reaction sequence 3 (genes listed for only part of it):
Step 1: UDP-N-acetyl-alpha-D-glucosamine => UDP-N-acetyl-2-amino-2-deoxy-D-glucuronate. UDP-N-acetyl-alpha-D-glucosamine + 2 NAD+ + H2O <=> UDP-N-acetyl-2-amino-2-deoxy-D-glucuronate + 2 NADH + 2 H+ (R00421, EC 1.1.1.136). Catalysed by UDP-N-acetyl-D-glucosamine/UDP-N-acetyl-D-galactosamine dehydrogenase: AN936_18575.
Step 2: UDP-N-acetyl-2-amino-2-deoxy-D-glucuronate <=> UDP-N-acetyl-D-galactosaminuronic acid. Reaction R08706. No gene is listed for this step.
Step 3: From the substrate of step 1: UDP-N-acetyl-alpha-D-glucosamine => UDP-N-acetyl-D-galactosamine. Reaction R00418. No gene is listed for this step.
Step 4: UDP-N-acetyl-D-galactosamine => UDP-N-acetyl-D-galactosaminuronic acid. UDP-N-acetyl-D-galactosamine + 2 NAD+ + H2O <=> UDP-N-acetyl-D-galactosaminuronic acid + 2 NADH + 2 H+ (R06894, EC 1.1.1.-). Catalysed by UDP-N-acetyl-D-glucosamine/UDP-N-acetyl-D-galactosamine dehydrogenase: AN936_18575.

Further reactions:
- UDP-N-acetyl-alpha-D-glucosamine => UDP-2-acetamido-4-dehydro-2,6-dideoxyglucose. UDP-N-acetyl-alpha-D-glucosamine <=> UDP-2-acetamido-4-dehydro-2,6-dideoxyglucose + H2O (R10266, EC 4.2.1.135). Catalysed by UDP-N-acetylglucosamine 4,6-dehydratase: AN936_18565.
- UDP-glucose => UDP-glucuronate. UDP-glucose + H2O + 2 NAD+ <=> UDP-glucuronate + 2 NADH + 2 H+ (R00286, EC 1.1.1.22). Catalysed by UDPglucose 6-dehydrogenase: AN936_19055.
- D-Mannose 1-phosphate <=> GDP-mannose. GTP + D-Mannose 1-phosphate <=> Diphosphate + GDP-mannose (R00885, EC 2.7.7.13). Catalysed by mannose-1-phosphate guanylyltransferase: AN936_05595, AN936_09915.
- D-Glucose 1-phosphate <=> UDP-glucose. UTP + D-Glucose 1-phosphate <=> Diphosphate + UDP-glucose (R00289, EC 2.7.7.9). Catalysed by UTP--glucose-1-phosphate uridylyltransferase: AN936_01195.
- N-Acetyl-alpha-D-glucosamine 1-phosphate => UDP-N-acetyl-alpha-D-glucosamine. UTP + N-Acetyl-alpha-D-glucosamine 1-phosphate <=> Diphosphate + UDP-N-acetyl-alpha-D-glucosamine (R00416, EC 2.7.7.23). Catalysed by bifunctional UDP-N-acetylglucosamine pyrophosphorylase / glucosamine-1-phosphate N-acetyltransferase: glmU (AN936_09695).

Name of this pathway: O-Antigen nucleotide sugar biosynthesis - Sphingopyxis macrogoltabida EY-1
KEGG pathway smag00541
Class: Metabolism > Glycan biosynthesis and metabolism

Modules complete in this genome:
- UDP-L-FucNAc biosynthesis, UDP-GlcNAc => UDP-L-FucNAc (M00923)
- UDP-ManNAcA biosynthesis, UDP-GlcNAc => UDP-ManNAcA (M01014)
